Methanol Metabolism in an organism or community that the file does not name
Subsystem of Model Exported from COBRA Toolbox (Ampholyt/ppa-yli-comparison), a genome-scale metabolic model of an organism or community that the file does not name. It holds 9 reactions.

reaction | equation | compartment | EC | gene rule | PMID
SPODM: superoxide dismutase | 2 H+ + 2 Superoxide anion → Oxygen + H2O2 | cytoplasm | 1.15.1.1 | - | -
SPODMm: superoxide dismutase | 2 H+ + 2 Superoxide anion → H2O2 + Oxygen | mitochondrion | 1.15.1.1 | - | -
CATp: catalase | 2 H2O2 → Oxygen + 2 H2O | peroxisome | 1.11.1.21, 1.11.1.6 | - | -
DHAK: Dihydroxyacetone kinase | ATP + Dihydroxyacetone → H+ + ADP + Dihydroxyacetone phosphate | cytoplasm | 2.7.1.29 | - | -
AOD: Alcohol oxidase | Oxygen + Methanol → H2O2 + Formaldehyde | peroxisome | - | - | -
DAS: Dihydroxyacetone synthase | Formaldehyde + D-Xylulose 5-phosphate → Glyceraldehyde 3-phosphate + Dihydroxyacetone | peroxisome | - | - | -
FALDH2: formaldehyde dehydrogenase | NAD+ + S-(Hydroxymethyl)glutathione → H+ + NADH + S-Formylglutathione | cytoplasm | 1.1.1, 1.1.1.284 | - | -
SFGTH: S-Formylglutathione hydralase | H2O + S-Formylglutathione ⇌ H+ + Reduced glutathione + Formate | cytoplasm | - | - | -
FALGTHLs: formaldehyde glutathione ligase (spontaneous) | Reduced glutathione + Formaldehyde → S-(Hydroxymethyl)glutathione | cytoplasm | 4.4.1.22 | - | -